Organism: Mus musculus
Category: Metabolic
Propagated by homology from PW025614

## Summary
A triglyceride (TG, triacylglycerol, TAG, or triacylglyceride) is an ester derived from glycerol and three fatty acids. Triglycerides are the main constituents of body fat in humans and other animals, as well as vegetable fat. They are also present in the blood to enable the bidirectional transference of adipose fat and blood glucose from the liver, and are a major component of human skin oils. (Wikipedia) De novo biosynthesis of triglycerides is also known as the phosphatidic acid pathway, and it is mainly associated with the liver and adipose tissue. All membrane-localized enzymes are coloured dark green in the image. First, dihydroxyacetone phosphate (or glycerone phosphate) from glycolysis is used by the cytosolic enzyme glycerol-3-phosphate dehydrogenase [NAD(+)] to synthesize sn-glycerol 3-phosphate. Second, the mitochondrial outer membrane enzyme glycerol-3-phosphate acyltransferase esterifies an acyl-group to the sn-1 position of sn-glycerol 3-phosphate to form 1-acyl-sn-glycerol 3-phosphate (lysophosphatidic acid or LPA). The next three steps are localized to the endoplasmic reticulum membrane. The enzyme 1-acyl-sn-glycerol-3-phosphate acyltransferase converts LPA into phosphatidic acid (1,2-diacyl-sn-glycerol 3-phosphate) by esterifying an acyl-group to the sn-2 position of the glycerol backbone. Next, magnesium-dependent phosphatidate phosphatase catalyzes the conversion of phosphatidic acid into diacylglycerol. Last, the enzyme diacylglycerol O-acyltransferase synthesizes triacylglycerol from diacylglycerol and a fatty acyl-CoA.

## Proteins
Glycerol-3-phosphate dehydrogenase [NAD(+)], cytoplasmic (Gpd1, P13707); Glycerol-3-phosphate dehydrogenase [NAD(+)], cytoplasmic (Gpd1, Q5DTS5); Glycerol-3-phosphate acyltransferase; 1-acyl-sn-glycerol-3-phosphate acyltransferase

## Genes in the diagram
Gpam, Agpat1, Lpin1, Dgat1

## Metabolites
Arachidonyl-CoA; Coenzyme A; DG(20:4(5Z,8Z,11Z,14Z)/16:0/0:0); Dihydroxyacetone phosphate; Glycerol 3-phosphate; Hydrogen Ion; LysoPA(20:4(5Z,8Z,11Z,14Z)/0:0); NAD; NADH; PA(20:4(5Z,8Z,11Z,14Z)/16:0); Phosphate; TG(20:4(5Z,8Z,11Z,14Z)/16:0/20:4(5Z,8Z,11Z,14Z)); Water

## Reactions among these elements
1. PA(20:4(5Z,8Z,11Z,14Z)/16:0) + Water => DG(20:4(5Z,8Z,11Z,14Z)/16:0/0:0) + Phosphate; catalysed by Phosphatidate phosphatase
2. DG(20:4(5Z,8Z,11Z,14Z)/16:0/0:0) + Arachidonyl-CoA => TG(20:4(5Z,8Z,11Z,14Z)/16:0/20:4(5Z,8Z,11Z,14Z)) + Coenzyme A; catalysed by Diacylglycerol O-acyltransferase
3. Dihydroxyacetone phosphate + NADH => Glycerol 3-phosphate + NAD; catalysed by Glycerol-3-phosphate dehydrogenase [NAD(+)], cytoplasmic (Gpd1)
4. Arachidonyl-CoA + Glycerol 3-phosphate => Coenzyme A + LysoPA(20:4(5Z,8Z,11Z,14Z)/0:0); catalysed by Glycerol-3-phosphate acyltransferase (Gpam)

Pathway: De Novo Triacylglycerol Biosynthesis TG(20:4(5Z,8Z,11Z,14Z)/16:0/20:4(5Z,8Z,11Z,14Z)) (PW139539)